AGORA2 Escherichia coli KTE104: Pentose and glucuronate interconversions
Organism: Escherichia coli KTE104
29 reactions and 53 genes.

1. 2-dehydro-3-deoxy-D-pentonate aldolase (2DDPENGAL)
   2-Dehydro-3-deoxy-L-pentonate <=> glycolaldehyde + Pyruvate  (cytosol)
   Genes: WP_001116472.1 or WP_001198717.1

2. 2-Dehydro-3-deoxy-D-fuconate glycolaldehyde (DHDOFGA)
   2-Dehydro-3-deoxy-D-fuconate <=> (R)-lactaldehyde + Pyruvate  (cytosol)
   Genes: WP_001198717.1 or WP_001116472.1

3. lacaldehyde reductase (R-propane-1,2-diol forming) (LCARR), EC 1.1.1.77
   H+ + (R)-lactaldehyde + NADH <=> (R)-propane-1,2-diol + NAD+  (cytosol)
   Genes: WP_001468178.1 or WI5_RS10495

4. arabinose-5-phosphate isomerase (A5PISO), EC 5.3.1.13
   D-ribulose 5-phosphate(2-) <=> D-Arabinose 5-phosphate  (cytosol)
   Genes: (WI5_RS08195 or WI5_RS10295) or WI5_RS10150

5. ATP:D-arabinose 5-phosphotransferase (ARABDPT)
   D-Arabinose + ATP <=> ADP + D-Arabinose 5-phosphate + H+  (cytosol)
   Genes: WI5_RS05635 or WI5_RS04910

6. altronate hydrolase (ALTRH), EC 4.2.1.7
   D-Altronate => 2-Dehydro-3-deoxy-D-gluconate + H2O  (cytosol)
   Genes: WP_001199372.1 or WI5_RS08780

7. 2-dehydro-3-deoxygluconokinase (DDGLK), EC 2.7.1.178, 2.7.1.45
   2-Dehydro-3-deoxy-D-gluconate + ATP => 2-Dehydro-3-deoxy-D-gluconate 6-phosphate + ADP + H+  (cytosol)
   Genes: WI5_RS06475

8. 2-deoxy-D-gluconate 3-dehydrogenase (DGC3D2)
   2-Dehydro-3-deoxy-D-gluconate + NAD+ <=> 2,5-Diketo-3-deoxy-D-gluconate + H+ + NADH  (cytosol)
   Genes: WI5_RS10155 or WP_000602502.1

9. L-arabinose isomerase (ARAI), EC 5.3.1.4
   L-arabinose <=> L-Ribulose  (cytosol)
   Genes: (WP_000151734.1 or WI5_RS17480) or (WI5_RS17790 or WP_001170644.1 or WI5_RS14160)

10. 2-deoxy-D-gluconate 3-dehydrogenase (DOGDH)
   2-Deoxy-D-gluconate + NAD+ <=> 3-Dehydro-2-deoxy-D-gluconate + H+ + NADH  (cytosol)
   Genes: WP_000602502.1 or WI5_RS10155

11. D ribose aldose ketose isomerase (DRIBI)
   D-ribose <=> D-ribulose  (cytosol)
   Genes: WI5_RS19055

12. L-Galactono-1,4-lactone:oxygen 3-oxidoreductase (GLACOR)
   L-Galactono-1,4-lactone + O2 <=> L-ascorbate + Hydrogen peroxide + H+  (cytosol)
   Genes: WP_000853959.1

13. D-Gluconate:NAD+ 5-oxidoreductase (GLCNOR)
   D-gluconate + NAD+ <=> 5-Dehydro-D-gluconate + H+ + NADH  (cytosol)
   Genes: WP_000998695.1

14. D-Galactono-1,4-lactone hydroxyacylhydrolase (GLHAH)
   gamma-D-Galactonolactone + H2O <=> D-Galactonate + H+  (cytosol)
   Genes: WP_000635528.1

15. ATP:D-galacturonate 1-phosphotransferase (GLRNTPT)
   ATP + D-Galacturonate <=> ADP + D-Galacturonate 1-phosphate  (cytosol)
   Genes: WP_001295424.1

16. glucuronate isomerase (D-glucuronate) (GUI1), EC 5.3.1.12
   D-glucuronate <=> D-Fructuronate  (cytosol)
   Genes: WI5_RS08775 or WP_000187442.1

17. Mannonate oxidoreductase (MANAO), EC 1.1.1.57
   D-Mannonate + NAD+ <=> D-Fructuronate + H+ + NADH  (cytosol)
   Genes: (WP_000526706.1 or WI5_RS01685 or WI5_RS09210 or WI5_RS17965 or WP_000208180.1) or WP_001331680.1

18. glucuronate isomerase (D-galacturonate) (GUI2), EC 5.3.1.12
   D-Galacturonate <=> D-Tagaturonate  (cytosol)
   Genes: WP_000187442.1 or WI5_RS08775

19. tagaturonate reductase (TAGURr), EC 1.1.1.58
   D-Altronate + NAD+ <=> H+ + NADH + D-Tagaturonate  (cytosol)
   Genes: WP_000854636.1 or WI5_RS18090

20. 3-keto-L-gulonate 6-phosphate decarboxylase (KG6PDC), EC 4.1.1.85
   3-keto-L-gulonate-6-phosphate + H+ => CO2 + L-Xylulose 5-phosphate  (cytosol)
   Genes: WI5_RS02390

21. L-ribulose-5-phosphate 3-epimerase (RB5PE), EC 5.1.3.22, 5.-.-.-
   L-Ribulose 5-phosphate <=> L-Xylulose 5-phosphate  (cytosol)
   Genes: 1169372.3.3592_38.peg or 1169372.3.4508_37.peg or 1169372.3.4616_38.peg

22. D-mannonate hydrolyase (MNNH), EC 4.2.1.8
   D-Mannonate => 2-Dehydro-3-deoxy-D-gluconate + H2O  (cytosol)
   Genes: WP_000438582.1 or WI5_RS01690

23. ATP:D-ribulose-5-phosphate 1-phosphotransferase (PRKIN), EC 2.7.1.19
   ATP + D-ribulose 5-phosphate(2-) <=> ADP + H+ + D-Ribulose 1,5-bisphosphate  (cytosol)
   Genes: WP_001274680.1 or WI5_RS01365

24. L-ribulose-phosphate 4-epimerase (RBP4E), EC 5.1.3.4
   L-Ribulose 5-phosphate <=> D-xylulose 5-phosphate(2-)  (cytosol)
   Genes: WP_000893156.1 or WI5_RS17485 or WP_001170780.1 or WP_001534880.1

25. UDP-glucose 4,6-hydro-lyase (UDP-4-dehydro-6-deoxy-D-glucose-forming) (UDPG46HL)
   UDPglucose <=> H2O + UDP-4-dehydro-6-deoxy-D-glucose  (cytosol)
   Genes: WI5_RS01690 or WP_000438582.1

26. UDPglucoseNAD+ oxidoreductase (UDPGDr), EC 1.1.1.22
   H2O + 2 NAD+ + UDPglucose <=> 3 H+ + 2 NADH + UDP-D-glucuronate  (cytosol)
   Genes: WI5_RS14270 or WP_000704862.1

27. xylose isomerase (XYLI1), EC 5.3.1.5
   aldehydo-D-xylose <=> D-xylulose  (cytosol)
   Genes: (WP_001149592.1 or WI5_RS06290) or (WI5_RS03360 or WP_000789981.1)

28. 3-Dehydro-L-gulonate:NAD+ 2-oxidoreductase (3DGUR), EC 1.1.1.130
   3-dehydro-L-gulonate + NADP+ <=> (4R,5S)-4,5,6-trihydroxy-2,3-dioxohexanoate + H+ + NADPH  (cytosol)
   Genes: WI5_RS06240 or WI5_RS06240

29. 2,3 dioxo-L-gulonate reductase (DOGULNR), EC 1.1.1.-
   (4R,5S)-4,5,6-trihydroxy-2,3-dioxohexanoate + H+ + NADH => 3-dehydro-L-gulonate + NAD+  (cytosol)
   Genes: WI5_RS06240 or WI5_RS06240